One subsystem of Parabacteroides_sp__ASF519_SEED_model (gregmedlock/bagm), a genome-scale metabolic model of Parabacteroides sp. ASF519: 3 reactions and 2 genes.
The model file names no subsystems; reactions are grouped by the subsystem or pathway that their identifiers have in BiGG, VMH, KEGG or MetaCyc, so a group may be only a fragment of its pathway.

- Pyruvate + Propanal <=> 4-Hydroxy-2-oxohexanoate in the cytosol_0. 4-hydroxy-2-oxopentanoate aldolase(p-xylene) (EC 4.1.3.-, 4.1.3.39, 4.1.3.43), encoded by fig|1235803.3.peg.4488.
- H2O + 2-Hydroxy-6-oxo-7-methylocta-2,4-dienoate <=> H+ + Oxopent-4-enoate + Isobutyrate in the cytosol_0. 2-Hydroxy-6-oxo-7-methylocta-2,4-dienoate acylhydrolase (EC 3.7.1.-), encoded by fig|1235803.3.peg.5168.
- Acetate + H+ + Oxopent-4-enoate <=> H2O + 2-Hydroxy-6-oxo-hept-2,4-dienoate in the cytosol_0. 2-hydroxymuconic semi-aldehyde (m-xylene) (EC 3.7.1.-), encoded by fig|1235803.3.peg.5168.

Genes: fig|1235803.3.peg.4488, fig|1235803.3.peg.5168

Subsystem: Xylene degradation